A KEGG organism pathway
Organism: Thiocapsa sp. M50B4 (Prokaryotes > Bacteria > other Gammaproteobacteria > Thiocapsa) (part 1 of 3)
Derived from the reference map by orthology, which does not show that the pathway is active here.

## Reaction sequence 1
Step 1: Pyruvate <=> (S)-2-Acetolactate. (S)-2-Acetolactate + CO2 <=> 2 Pyruvate (R00226, EC 2.2.1.6). Catalysed by acetolactate synthase I/II/III large subunit: KFB96_00720, ilvB (KFB96_11110); acetolactate synthase I/III small subunit: ilvN (KFB96_00725).
Step 2: (S)-2-Acetolactate <=> 3-Hydroxy-3-methyl-2-oxobutanoic acid (R05071, EC 1.1.1.86). Catalysed by ketol-acid reductoisomerase: ilvC (KFB96_00730).
Step 3: 3-Hydroxy-3-methyl-2-oxobutanoic acid <=> (R)-2,3-Dihydroxy-3-methylbutanoate. (R)-2,3-Dihydroxy-3-methylbutanoate + NADP+ <=> 3-Hydroxy-3-methyl-2-oxobutanoic acid + NADPH + H+ (R04440, EC 1.1.1.86). Catalysed by ketol-acid reductoisomerase: ilvC.
* Alternative to steps 2-3: (S)-2-Acetolactate => (R)-2,3-Dihydroxy-3-methylbutanoate. (R)-2,3-Dihydroxy-3-methylbutanoate + NADP+ <=> (S)-2-Acetolactate + NADPH + H+ (R04439, EC 1.1.1.86). Catalysed by ketol-acid reductoisomerase: ilvC.
Step 4: (R)-2,3-Dihydroxy-3-methylbutanoate <=> 3-Methyl-2-oxobutanoic acid. (R)-2,3-Dihydroxy-3-methylbutanoate <=> 3-Methyl-2-oxobutanoic acid + H2O (R04441, EC 4.2.1.9). Catalysed by dihydroxy-acid dehydratase: ilvD (KFB96_00840).
Step 5: 3-Methyl-2-oxobutanoic acid <=> L-Valine. L-Valine + 2-Oxoglutarate <=> 3-Methyl-2-oxobutanoic acid + L-Glutamate (R01214, EC 2.6.1.42). Catalysed by branched-chain amino acid aminotransferase: KFB96_18645.
Step 6: New starting compound: 2-Oxobutanoate <=> (S)-2-Aceto-2-hydroxybutanoate. Pyruvate + 2-Oxobutanoate <=> (S)-2-Aceto-2-hydroxybutanoate + CO2 (R08648, EC 2.2.1.6). Catalysed by acetolactate synthase I/II/III large subunit: KFB96_00720, ilvB; acetolactate synthase I/III small subunit: ilvN.
Step 7: (S)-2-Aceto-2-hydroxybutanoate <=> (R)-3-Hydroxy-3-methyl-2-oxopentanoate (R05069, EC 1.1.1.86). Catalysed by ketol-acid reductoisomerase: ilvC.
Step 8: (R)-3-Hydroxy-3-methyl-2-oxopentanoate <=> (R)-2,3-Dihydroxy-3-methylpentanoate. (R)-2,3-Dihydroxy-3-methylpentanoate + NADP+ <=> (R)-3-Hydroxy-3-methyl-2-oxopentanoate + NADPH + H+ (R05068, EC 1.1.1.86). Catalysed by ketol-acid reductoisomerase: ilvC.
Step 9: (R)-2,3-Dihydroxy-3-methylpentanoate <=> (S)-3-Methyl-2-oxopentanoic acid. (R)-2,3-Dihydroxy-3-methylpentanoate <=> (S)-3-Methyl-2-oxopentanoic acid + H2O (R05070, EC 4.2.1.9). Catalysed by dihydroxy-acid dehydratase: ilvD.
Step 10: (S)-3-Methyl-2-oxopentanoic acid <=> L-Isoleucine. L-Isoleucine + 2-Oxoglutarate <=> (S)-3-Methyl-2-oxopentanoic acid + L-Glutamate (R02199, EC 2.6.1.42). Catalysed by branched-chain amino acid aminotransferase: KFB96_18645.

## Reaction sequence 2
Step 1: GTP <=> 2,5-Diamino-6-(5-phospho-D-ribosylamino)pyrimidin-4(3H)-one. GTP + 4 H2O <=> Formate + 2,5-Diamino-6-(5-phospho-D-ribosylamino)pyrimidin-4(3H)-one + 2 Orthophosphate (R00425, EC 3.5.4.25). Catalysed by 3,4-dihydroxy 2-butanone 4-phosphate synthase / GTP cyclohydrolase II: ribB (KFB96_01840).
Step 2: 2,5-Diamino-6-(5-phospho-D-ribosylamino)pyrimidin-4(3H)-one <=> 5-Amino-6-(5'-phosphoribosylamino)uracil. 2,5-Diamino-6-(5-phospho-D-ribosylamino)pyrimidin-4(3H)-one + H2O <=> 5-Amino-6-(5'-phosphoribosylamino)uracil + Ammonia (R03459, EC 3.5.4.26). Catalysed by diaminohydroxyphosphoribosylaminopyrimidine deaminase / 5-amino-6-(5-phosphoribosylamino)uracil reductase: ribD (KFB96_01830), KFB96_08435.
Step 3: 5-Amino-6-(5'-phosphoribosylamino)uracil <=> 5-Amino-6-(5'-phospho-D-ribitylamino)uracil. 5-Amino-6-(5'-phospho-D-ribitylamino)uracil + NADP+ <=> 5-Amino-6-(5'-phosphoribosylamino)uracil + NADPH + H+ (R03458, EC 1.1.1.193). Catalysed by diaminohydroxyphosphoribosylaminopyrimidine deaminase / 5-amino-6-(5-phosphoribosylamino)uracil reductase: ribD, KFB96_08435.
Step 4: 5-Amino-6-(5'-phospho-D-ribitylamino)uracil <=> 5-Amino-6-(1-D-ribitylamino)uracil. 5-Amino-6-(5'-phospho-D-ribitylamino)uracil + H2O <=> 5-Amino-6-(1-D-ribitylamino)uracil + Orthophosphate (R07280, EC 3.1.3.104). Catalysed by FMN hydrolase / 5-amino-6-(5-phospho-D-ribitylamino)uracil phosphatase: KFB96_20760.
Step 5: New starting compound: D-Ribulose 5-phosphate <=> L-3,4-Dihydroxybutan-2-one 4-phosphate. D-Ribulose 5-phosphate <=> L-3,4-Dihydroxybutan-2-one 4-phosphate + Formate (R07281, EC 4.1.99.12). Catalysed by 3,4-dihydroxy 2-butanone 4-phosphate synthase / GTP cyclohydrolase II: ribB.
Step 6: 5-Amino-6-(1-D-ribitylamino)uracil + L-3,4-Dihydroxybutan-2-one 4-phosphate <=> 6,7-Dimethyl-8-(D-ribityl)lumazine. 5-Amino-6-(1-D-ribitylamino)uracil + L-3,4-Dihydroxybutan-2-one 4-phosphate <=> 6,7-Dimethyl-8-(D-ribityl)lumazine + 2 H2O + Orthophosphate (R04457, EC 2.5.1.78). Catalysed by 6,7-dimethyl-8-ribityllumazine synthase: ribE (KFB96_01845).
Step 7: 6,7-Dimethyl-8-(D-ribityl)lumazine <=> Riboflavin. 2 6,7-Dimethyl-8-(D-ribityl)lumazine <=> Riboflavin + 5-Amino-6-(1-D-ribitylamino)uracil (R00066, EC 2.5.1.9). Catalysed by riboflavin synthase: KFB96_01835.
Step 8: Riboflavin <=> FMN. ATP + Riboflavin <=> ADP + FMN (R00549, EC 2.7.1.26). Catalysed by riboflavin kinase / FMN adenylyltransferase: ribF (KFB96_23375).
Step 9: FMN <=> FAD. ATP + FMN <=> Diphosphate + FAD (R00161, EC 2.7.7.2). Catalysed by riboflavin kinase / FMN adenylyltransferase: ribF.

## Reaction sequence 3 (genes listed for only part of it)
Step 1: 5-Phospho-alpha-D-ribose 1-diphosphate <=> 1-(5-Phospho-D-ribosyl)-ATP. 1-(5-Phospho-D-ribosyl)-ATP + Diphosphate <=> ATP + 5-Phospho-alpha-D-ribose 1-diphosphate (R01071, EC 2.4.2.17). Catalysed by ATP phosphoribosyltransferase: KFB96_08865, KFB96_15430; ATP phosphoribosyltransferase regulatory subunit: KFB96_02265.
Step 2: 1-(5-Phospho-D-ribosyl)-ATP <=> Phosphoribosyl-AMP. 1-(5-Phospho-D-ribosyl)-ATP + H2O <=> Phosphoribosyl-AMP + Diphosphate (R04035, EC 3.6.1.31). Catalysed by phosphoribosyl-ATP pyrophosphohydrolase: KFB96_19125.
Step 3: Phosphoribosyl-AMP <=> 5-(5-Phospho-D-ribosylaminoformimino)-1-(5-phosphoribosyl)-imidazole-4-carboxamide. Phosphoribosyl-AMP + H2O <=> 5-(5-Phospho-D-ribosylaminoformimino)-1-(5-phosphoribosyl)-imidazole-4-carboxamide (R04037, EC 3.5.4.19). Catalysed by phosphoribosyl-AMP cyclohydrolase: hisI (KFB96_19120).
Step 4: 5-(5-Phospho-D-ribosylaminoformimino)-1-(5-phosphoribosyl)-imidazole-4-carboxamide <=> N-(5'-Phospho-D-1'-ribulosylformimino)-5-amino-1-(5''-phospho-D-ribosyl)-4-imidazolecarboxamide (R04640, EC 5.3.1.16). Catalysed by phosphoribosylformimino-5-aminoimidazole carboxamide ribotide isomerase: hisA (KFB96_19115).
Step 5: N-(5'-Phospho-D-1'-ribulosylformimino)-5-amino-1-(5''-phospho-D-ribosyl)-4-imidazolecarboxamide <=> D-erythro-1-(Imidazol-4-yl)glycerol 3-phosphate. N-(5'-Phospho-D-1'-ribulosylformimino)-5-amino-1-(5''-phospho-D-ribosyl)-4-imidazolecarboxamide + L-Glutamine <=> D-erythro-1-(Imidazol-4-yl)glycerol 3-phosphate + 1-(5'-Phosphoribosyl)-5-amino-4-imidazolecarboxamide + L-Glutamate (R04558, EC 4.3.2.10). Catalysed by imidazole glycerol-phosphate synthase: hisF (KFB96_02470).
Step 6: D-erythro-1-(Imidazol-4-yl)glycerol 3-phosphate <=> 3-(Imidazol-4-yl)-2-oxopropyl phosphate. D-erythro-1-(Imidazol-4-yl)glycerol 3-phosphate <=> 3-(Imidazol-4-yl)-2-oxopropyl phosphate + H2O (R03457, EC 4.2.1.19). Catalysed by imidazoleglycerol-phosphate dehydratase: hisB (KFB96_19110).
Step 7: 3-(Imidazol-4-yl)-2-oxopropyl phosphate <=> L-Histidinol phosphate. L-Histidinol phosphate + 2-Oxoglutarate <=> 3-(Imidazol-4-yl)-2-oxopropyl phosphate + L-Glutamate (R03243, EC 2.6.1.9). Catalysed by histidinol-phosphate aminotransferase: KFB96_09620, KFB96_15420.
Step 8: L-Histidinol phosphate <=> L-Histidinol. Reaction R03013. No gene is listed for this step.
Step 9: L-Histidinol <=> L-Histidinal. L-Histidinol + NAD+ <=> L-Histidinal + NADH + H+ (R03012, EC 1.1.1.23). Catalysed by histidinol dehydrogenase: hisD (KFB96_15425).
Step 10: L-Histidinal <=> L-Histidine. L-Histidinal + H2O + NAD+ <=> L-Histidine + NADH + H+ (R01163, EC 1.1.1.23). Catalysed by histidinol dehydrogenase: hisD.

## Reaction sequence 4
Step 1: Chorismate <=> 4-Hydroxybenzoate. 4-Hydroxybenzoate + Pyruvate <=> Chorismate (R01302, EC 4.1.3.40). Catalysed by chorismate lyase / 3-hydroxybenzoate synthase: KFB96_13540.
Step 2: 4-Hydroxybenzoate + all-trans-Polyprenyl diphosphate <=> 4-Hydroxy-3-polyprenylbenzoate. all-trans-Polyprenyl diphosphate + 4-Hydroxybenzoate <=> 4-Hydroxy-3-polyprenylbenzoate + Diphosphate (R05000, EC 2.5.1.39). Catalysed by 4-hydroxybenzoate polyprenyltransferase: ubiA (KFB96_09985).
Step 3: 4-Hydroxy-3-polyprenylbenzoate <=> 2-Polyprenylphenol. 2-Polyprenylphenol + CO2 <=> 4-Hydroxy-3-polyprenylbenzoate (R04985, EC 4.1.1.98). Catalysed by 4-hydroxy-3-polyprenylbenzoate decarboxylase: ubiD (KFB96_23860); flavin prenyltransferase: KFB96_23760.
Step 4: 2-Polyprenylphenol <=> 2-Polyprenyl-6-hydroxyphenol. 2-Polyprenylphenol + NADPH + H+ + Oxygen <=> 2-Polyprenyl-6-hydroxyphenol + NADP+ + H2O (R08768, EC 1.14.13.240). Catalysed by 2-polyprenylphenol 6-hydroxylase: KFB96_15575.
Step 5: 2-Polyprenyl-6-hydroxyphenol <=> 2-Polyprenyl-6-methoxyphenol. 2-Polyprenyl-6-hydroxyphenol + S-Adenosyl-L-methionine <=> 2-Polyprenyl-6-methoxyphenol + S-Adenosyl-L-homocysteine (R08769, EC 2.1.1.222). Catalysed by 2-polyprenyl-6-hydroxyphenyl methylase / 3-demethylubiquinone-9 3-methyltransferase: ubiG (KFB96_01805), ubiG (KFB96_08490).
Step 6: 2-Polyprenyl-6-methoxyphenol <=> 2-Methoxy-6-all-trans-polyprenyl-1,4-benzoquinol. 2-Polyprenyl-6-methoxyphenol + Oxygen <=> 2-Methoxy-6-all-trans-polyprenyl-1,4-benzoquinol + H2O (R12658, EC 1.14.13.-). Catalysed by 2-octaprenyl-6-methoxyphenol hydroxylase: ubiH (KFB96_15580).
Step 7: 2-Methoxy-6-all-trans-polyprenyl-1,4-benzoquinol <=> 5-Methoxy-2-methyl-3-(all-trans-polyprenyl)benzene-1,4-diol. S-Adenosyl-L-methionine + 2-Methoxy-6-all-trans-polyprenyl-1,4-benzoquinol <=> S-Adenosyl-L-homocysteine + 5-Methoxy-2-methyl-3-(all-trans-polyprenyl)benzene-1,4-diol (R09737, EC 2.1.1.201). Catalysed by demethylmenaquinone methyltransferase / 2-methoxy-6-polyprenyl-1,4-benzoquinol methylase: KFB96_13545, ubiE (KFB96_19660).
Step 8: 5-Methoxy-2-methyl-3-(all-trans-polyprenyl)benzene-1,4-diol <=> 3-Demethylubiquinol. 5-Methoxy-2-methyl-3-(all-trans-polyprenyl)benzene-1,4-diol + Reduced acceptor + Oxygen <=> 3-Demethylubiquinol + Acceptor + H2O (R12067, EC 1.14.99.60). Catalysed by 3-demethoxyubiquinol 3-hydroxylase: coq7 (KFB96_15660).
Step 9: 3-Demethylubiquinol <=> Ubiquinol. S-Adenosyl-L-methionine + 3-Demethylubiquinol <=> S-Adenosyl-L-homocysteine + Ubiquinol (R12657, EC 2.1.1.64). Catalysed by 2-polyprenyl-6-hydroxyphenyl methylase / 3-demethylubiquinone-9 3-methyltransferase: ubiG.

## Reaction sequence 5
Step 1: D-Glyceraldehyde 3-phosphate + Pyruvate <=> 1-Deoxy-D-xylulose 5-phosphate. Pyruvate + D-Glyceraldehyde 3-phosphate <=> 1-Deoxy-D-xylulose 5-phosphate + CO2 (R05636, EC 2.2.1.7). Catalysed by 1-deoxy-D-xylulose-5-phosphate synthase: dxs (KFB96_08950).
Step 2: 1-Deoxy-D-xylulose 5-phosphate <=> 2-C-Methyl-D-erythritol 4-phosphate. 2-C-Methyl-D-erythritol 4-phosphate + NADP+ <=> 1-Deoxy-D-xylulose 5-phosphate + NADPH + H+ (R05688, EC 1.1.1.267). Catalysed by 1-deoxy-D-xylulose-5-phosphate reductoisomerase: ispC (KFB96_05225).
Step 3: 2-C-Methyl-D-erythritol 4-phosphate <=> 4-(Cytidine 5'-diphospho)-2-C-methyl-D-erythritol. 2-C-Methyl-D-erythritol 4-phosphate + CTP <=> 4-(Cytidine 5'-diphospho)-2-C-methyl-D-erythritol + Diphosphate (R05633, EC 2.7.7.60). Catalysed by 2-C-methyl-D-erythritol 4-phosphate cytidylyltransferase: ispD (KFB96_23665).
Step 4: 4-(Cytidine 5'-diphospho)-2-C-methyl-D-erythritol <=> 2-Phospho-4-(cytidine 5'-diphospho)-2-C-methyl-D-erythritol. 4-(Cytidine 5'-diphospho)-2-C-methyl-D-erythritol + ATP <=> 2-Phospho-4-(cytidine 5'-diphospho)-2-C-methyl-D-erythritol + ADP (R05634, EC 2.7.1.148). Catalysed by 4-diphosphocytidyl-2-C-methyl-D-erythritol kinase: ispE (KFB96_09930).
Step 5: 2-Phospho-4-(cytidine 5'-diphospho)-2-C-methyl-D-erythritol <=> 2-C-Methyl-D-erythritol 2,4-cyclodiphosphate. 2-Phospho-4-(cytidine 5'-diphospho)-2-C-methyl-D-erythritol <=> 2-C-Methyl-D-erythritol 2,4-cyclodiphosphate + CMP (R05637, EC 4.6.1.12). Catalysed by 2-C-methyl-D-erythritol 2,4-cyclodiphosphate synthase: ispF (KFB96_23670).
Step 6: 2-C-Methyl-D-erythritol 2,4-cyclodiphosphate <=> 1-Hydroxy-2-methyl-2-butenyl 4-diphosphate. 2-C-Methyl-D-erythritol 2,4-cyclodiphosphate + 2 Reduced ferredoxin <=> 1-Hydroxy-2-methyl-2-butenyl 4-diphosphate + H2O + 2 Oxidized ferredoxin (R08689, EC 1.17.7.1). Catalysed by (E)-4-hydroxy-3-methylbut-2-enyl-diphosphate synthase: ispG (KFB96_07460). Alternatively: 1-Hydroxy-2-methyl-2-butenyl 4-diphosphate + H2O + Oxidized flavodoxin <=> 2-C-Methyl-D-erythritol 2,4-cyclodiphosphate + Reduced flavodoxin (R10859, EC 1.17.7.3). Catalysed by (E)-4-hydroxy-3-methylbut-2-enyl-diphosphate synthase: ispG.
Step 7: 1-Hydroxy-2-methyl-2-butenyl 4-diphosphate <=> Isopentenyl diphosphate. 1-Hydroxy-2-methyl-2-butenyl 4-diphosphate + 2 Reduced ferredoxin + 2 H+ <=> Isopentenyl diphosphate + 2 Oxidized ferredoxin + H2O (R05884, EC 1.17.7.4). Catalysed by 4-hydroxy-3-methylbut-2-en-1-yl diphosphate reductase: ispH (KFB96_07980).
Step 8: Isopentenyl diphosphate <=> Dimethylallyl diphosphate (R01123, EC 5.3.3.2). Catalysed by isopentenyl-diphosphate Delta-isomerase: idi (KFB96_13030).

## Reaction sequence 6
Step 1: L-Glutamyl-tRNA(Glu) <=> (S)-4-Amino-5-oxopentanoate. L-Glutamyl-tRNA(Glu) + NADPH + H+ <=> (S)-4-Amino-5-oxopentanoate + tRNA(Glu) + NADP+ (R04109, EC 1.2.1.70). Catalysed by glutamyl-tRNA reductase: KFB96_09945.
Step 2: (S)-4-Amino-5-oxopentanoate <=> 5-Aminolevulinate. 5-Aminolevulinate <=> (S)-4-Amino-5-oxopentanoate (R02272, EC 5.4.3.8). Catalysed by glutamate-1-semialdehyde 2,1-aminomutase: hemL (KFB96_20000).
Step 3: 5-Aminolevulinate <=> Porphobilinogen. 2 5-Aminolevulinate <=> Porphobilinogen + 2 H2O (R00036, EC 4.2.1.24). Catalysed by porphobilinogen synthase: hemB (KFB96_16400).
Step 4: Porphobilinogen <=> Hydroxymethylbilane. 4 Porphobilinogen + H2O <=> Hydroxymethylbilane + 4 Ammonia (R00084, EC 2.5.1.61). Catalysed by hydroxymethylbilane synthase: hemC (KFB96_23795).
Step 5: Hydroxymethylbilane <=> Uroporphyrinogen III. Hydroxymethylbilane <=> Uroporphyrinogen III + H2O (R03165, EC 4.2.1.75). Catalysed by uroporphyrinogen-III synthase: KFB96_23800.
Step 6: Uroporphyrinogen III <=> Precorrin 2. 2 S-Adenosyl-L-methionine + Uroporphyrinogen III <=> 2 S-Adenosyl-L-homocysteine + Precorrin 2 (R03194, EC 2.1.1.107). Catalysed by uroporphyrin-III C-methyltransferase / precorrin-2 dehydrogenase / sirohydrochlorin ferrochelatase: cobA (KFB96_07935).
Step 7: Precorrin 2 <=> Sirohydrochlorin. Precorrin 2 + NAD+ <=> Sirohydrochlorin + NADH + H+ (R03947, EC 1.3.1.76). Catalysed by uroporphyrin-III C-methyltransferase / precorrin-2 dehydrogenase / sirohydrochlorin ferrochelatase: cobA.
Step 8: Sirohydrochlorin <=> Siroheme. Siroheme + 2 H+ <=> Fe2+ + Sirohydrochlorin (R02864, EC 4.99.1.4). Catalysed by uroporphyrin-III C-methyltransferase / precorrin-2 dehydrogenase / sirohydrochlorin ferrochelatase: cobA.

## Reaction sequence 7
Step 1: Chorismate <=> 4-Hydroxybenzoate. Reaction R01302 (KFB96_13540), as in step 1 of reaction sequence 4.
Step 2: 4-Hydroxybenzoate + all-trans-Polyprenyl diphosphate <=> 4-Hydroxy-3-polyprenylbenzoate. Reaction R05000 (ubiA), as in step 2 of reaction sequence 4.
Step 3: 4-Hydroxy-3-polyprenylbenzoate <=> 2-Polyprenylphenol. Reaction R04985 (ubiD, KFB96_23760), as in step 3 of reaction sequence 4.
Step 4: 2-Polyprenylphenol <=> 2-Polyprenyl-6-hydroxyphenol. 2-Polyprenylphenol + Prephenate + Acceptor <=> 2-Polyprenyl-6-hydroxyphenol + Phenylpyruvate + CO2 + Reduced acceptor (R13439, EC 1.97.1.15). Catalysed by 2-(all-trans-polyprenyl)phenol 6-hydroxylase (prephenate) UbiU: KFB96_07540; 2-(all-trans-polyprenyl)phenol 6-hydroxylase (prephenate) UbiV: KFB96_07545.
Step 5: 2-Polyprenyl-6-hydroxyphenol <=> 2-Polyprenyl-6-methoxyphenol. Reaction R08769 (ubiG), as in step 5 of reaction sequence 4.
Step 6: 2-Polyprenyl-6-methoxyphenol <=> 2-Methoxy-6-all-trans-polyprenyl-1,4-benzoquinol. 2-Polyprenyl-6-methoxyphenol + Prephenate + Acceptor <=> 2-Methoxy-6-all-trans-polyprenyl-1,4-benzoquinol + Phenylpyruvate + CO2 + Reduced acceptor (R13440, EC 1.97.1.15). Catalysed by 2-(all-trans-polyprenyl)phenol 6-hydroxylase (prephenate) UbiU: KFB96_07540; 2-(all-trans-polyprenyl)phenol 6-hydroxylase (prephenate) UbiV: KFB96_07545.
Step 7: 2-Methoxy-6-all-trans-polyprenyl-1,4-benzoquinol <=> 5-Methoxy-2-methyl-3-(all-trans-polyprenyl)benzene-1,4-diol. Reaction R09737 (KFB96_13545, ubiE), as in step 7 of reaction sequence 4.
Step 8: 5-Methoxy-2-methyl-3-(all-trans-polyprenyl)benzene-1,4-diol <=> 3-Demethylubiquinol. 5-Methoxy-2-methyl-3-(all-trans-polyprenyl)benzene-1,4-diol + Prephenate + Acceptor <=> 3-Demethylubiquinol + Phenylpyruvate + CO2 + Reduced acceptor (R13441, EC 1.97.1.15). Catalysed by 2-(all-trans-polyprenyl)phenol 6-hydroxylase (prephenate) UbiU: KFB96_07540; 2-(all-trans-polyprenyl)phenol 6-hydroxylase (prephenate) UbiV: KFB96_07545.
Step 9: 3-Demethylubiquinol <=> Ubiquinol. Reaction R12657 (ubiG), as in step 9 of reaction sequence 4.

## Reaction sequence 8
Step 1: Phosphoenolpyruvate + D-Erythrose 4-phosphate <=> 2-Dehydro-3-deoxy-D-arabino-heptonate 7-phosphate. Phosphoenolpyruvate + D-Erythrose 4-phosphate + H2O <=> 2-Dehydro-3-deoxy-D-arabino-heptonate 7-phosphate + Orthophosphate (R01826, EC 2.5.1.54). Catalysed by 3-deoxy-7-phosphoheptulonate synthase: KFB96_01200, KFB96_14880, KFB96_22300.
Step 2: 2-Dehydro-3-deoxy-D-arabino-heptonate 7-phosphate <=> 3-Dehydroquinate. 2-Dehydro-3-deoxy-D-arabino-heptonate 7-phosphate <=> 3-Dehydroquinate + Orthophosphate (R03083, EC 4.2.3.4). Catalysed by 3-dehydroquinate synthase: KFB96_06500, aroB (KFB96_16680).
Step 3: 3-Dehydroquinate <=> 3-Dehydroshikimate. 3-Dehydroquinate <=> 3-Dehydroshikimate + H2O (R03084, EC 4.2.1.10). Catalysed by 3-dehydroquinate dehydratase II: aroQ (KFB96_18445).
Step 4: 3-Dehydroshikimate <=> Shikimate. Shikimate + NADP+ <=> 3-Dehydroshikimate + NADPH + H+ (R02413, EC 1.1.1.25). Catalysed by shikimate dehydrogenase: aroE (KFB96_16395).
Step 5: Shikimate <=> Shikimate 3-phosphate. ATP + Shikimate <=> ADP + Shikimate 3-phosphate (R02412, EC 2.7.1.71). Catalysed by shikimate kinase: aroK (KFB96_16675).
Step 6: Shikimate 3-phosphate <=> 5-O-(1-Carboxyvinyl)-3-phosphoshikimate. Phosphoenolpyruvate + Shikimate 3-phosphate <=> Orthophosphate + 5-O-(1-Carboxyvinyl)-3-phosphoshikimate (R03460, EC 2.5.1.19). Catalysed by 3-phosphoshikimate 1-carboxyvinyltransferase: aroA (KFB96_11800).
Step 7: 5-O-(1-Carboxyvinyl)-3-phosphoshikimate <=> Chorismate. 5-O-(1-Carboxyvinyl)-3-phosphoshikimate <=> Chorismate + Orthophosphate (R01714, EC 4.2.3.5). Catalysed by chorismate synthase: aroC (KFB96_03430).

## Reaction sequence 9
Step 1: Chorismate <=> Anthranilate. Chorismate + Ammonia <=> Anthranilate + Pyruvate + H2O (R00985, EC 4.1.3.27). Catalysed by anthranilate synthase component I: KFB96_15710; anthranilate synthase component II: KFB96_15690. Alternatively: Chorismate + L-Glutamine <=> Anthranilate + Pyruvate + L-Glutamate (R00986, EC 4.1.3.27). Catalysed by anthranilate synthase component I: KFB96_15710; anthranilate synthase component II: KFB96_15690.
Step 2: Anthranilate <=> N-(5-Phospho-D-ribosyl)anthranilate. N-(5-Phospho-D-ribosyl)anthranilate + Diphosphate <=> Anthranilate + 5-Phospho-alpha-D-ribose 1-diphosphate (R01073, EC 2.4.2.18). Catalysed by anthranilate phosphoribosyltransferase: trpD (KFB96_15685).
Step 3: N-(5-Phospho-D-ribosyl)anthranilate <=> 1-(2-Carboxyphenylamino)-1-deoxy-D-ribulose 5-phosphate (R03509, EC 5.3.1.24). Catalysed by phosphoribosylanthranilate isomerase: KFB96_00355.
Step 4: 1-(2-Carboxyphenylamino)-1-deoxy-D-ribulose 5-phosphate <=> Indoleglycerol phosphate. 1-(2-Carboxyphenylamino)-1-deoxy-D-ribulose 5-phosphate <=> Indoleglycerol phosphate + CO2 + H2O (R03508, EC 4.1.1.48). Catalysed by indole-3-glycerol phosphate synthase: trpC (KFB96_15680).
Step 5: Indoleglycerol phosphate <=> L-Tryptophan. L-Serine + Indoleglycerol phosphate <=> L-Tryptophan + D-Glyceraldehyde 3-phosphate + H2O (R02722, EC 4.2.1.20). Catalysed by tryptophan synthase alpha chain: trpA (KFB96_00365); tryptophan synthase beta chain: trpB (KFB96_00360); tryptophan synthase beta chain: KFB96_21070.

## Reaction sequence 10 (genes listed for only part of it)
Step 1: Geranylgeranyl diphosphate <=> Prephytoene diphosphate. 2 Geranylgeranyl diphosphate <=> Diphosphate + Prephytoene diphosphate (R02065, EC 2.5.1.32). Catalysed by 15-cis-phytoene synthase: KFB96_01800, KFB96_20330.
Step 2: Prephytoene diphosphate <=> 15-cis-Phytoene. Prephytoene diphosphate <=> Diphosphate + 15-cis-Phytoene (R04218, EC 2.5.1.32). Catalysed by 15-cis-phytoene synthase: KFB96_01800, KFB96_20330.
Step 3: 15-cis-Phytoene <=> 15,9'-dicis-Phytofluene. Reaction R09653. No gene is listed for this step.
Step 4: 15,9'-dicis-Phytofluene <=> 9,15,9'-tricis-zeta-Carotene. Reaction R09654. No gene is listed for this step.
Step 5: 9,15,9'-tricis-zeta-Carotene <=> 9,9'-dicis-zeta-Carotene. Reaction R09655. No gene is listed for this step.
Step 6: 9,9'-dicis-zeta-Carotene <=> 7,9,9'-tricis-Neurosporene. Reaction R09656. No gene is listed for this step.
Step 7: 7,9,9'-tricis-Neurosporene <=> 7,9,7',9'-tetracis-Lycopene. Reaction R09658. No gene is listed for this step.
Step 8: 7,9,7',9'-tetracis-Lycopene <=> Lycopene. Reaction R07512. No gene is listed for this step.
Step 9: From the product of step 2: 15-cis-Phytoene <=> all-trans-Phytofluene. 15-cis-Phytoene + Acceptor <=> all-trans-Phytofluene + Reduced acceptor (R09692, EC 1.3.99.28, 1.3.99.29, 1.3.99.31). Catalysed by phytoene desaturase: KFB96_20325.
Step 10: all-trans-Phytofluene <=> all-trans-zeta-Carotene. all-trans-Phytofluene + Acceptor <=> all-trans-zeta-Carotene + Reduced acceptor (R04787, EC 1.3.99.28, 1.3.99.29, 1.3.99.31). Catalysed by phytoene desaturase: KFB96_20325.
Step 11: all-trans-zeta-Carotene <=> all-trans-Neurosporene. all-trans-zeta-Carotene + Reduced acceptor + Oxygen <=> all-trans-Neurosporene + 2 H2O + Acceptor (R04798, EC 1.3.99.26, 1.3.99.28, 1.3.99.31). Catalysed by phytoene desaturase: KFB96_20325.
Step 12: all-trans-Neurosporene <=> Lycopene. all-trans-Neurosporene + Reduced acceptor + Oxygen <=> Lycopene + Acceptor + 2 H2O (R04800, EC 1.3.99.26, 1.3.99.31). Catalysed by phytoene desaturase: KFB96_20325.

## Reaction sequence 11
Step 1: Lycopene <=> 1-Hydroxy-1,2-dihydrolycopene. Lycopene + H2O <=> 1-Hydroxy-1,2-dihydrolycopene (R07519, EC 4.2.1.131). Catalysed by carotenoid 1,2-hydratase: KFB96_13185.
Step 2: 1-Hydroxy-1,2-dihydrolycopene <=> 3,4-Dehydrorhodopin. 1-Hydroxy-1,2-dihydrolycopene + Acceptor <=> 3,4-Dehydrorhodopin + Reduced acceptor (R07520, EC 1.3.99.27). Catalysed by 1-hydroxycarotenoid 3,4-desaturase: crtI (KFB96_13180).
Step 3: 3,4-Dehydrorhodopin <=> Anhydrorhodovibrin. 3,4-Dehydrorhodopin + S-Adenosyl-L-methionine <=> Anhydrorhodovibrin + S-Adenosyl-L-homocysteine (R07521, EC 2.1.1.210). Catalysed by demethylspheroidene O-methyltransferase: KFB96_13110, KFB96_13150.
Step 4: Anhydrorhodovibrin <=> Rhodovibrin. Anhydrorhodovibrin + H2O <=> Rhodovibrin (R07522, EC 4.2.1.131). Catalysed by carotenoid 1,2-hydratase: KFB96_13185.
Step 5: Rhodovibrin <=> Hydroxyspirilloxanthin (R07523, EC 1.3.99.27). Catalysed by 1-hydroxycarotenoid 3,4-desaturase: crtI.
Step 6: Hydroxyspirilloxanthin <=> Spirilloxanthin. Hydroxyspirilloxanthin + S-Adenosyl-L-methionine <=> Spirilloxanthin + S-Adenosyl-L-homocysteine (R07524, EC 2.1.1.210). Catalysed by demethylspheroidene O-methyltransferase: KFB96_13110, KFB96_13150.

## Reaction sequence 12
Step 1: 3-Methyl-2-oxobutanoic acid + Acetyl-CoA <=> alpha-Isopropylmalate. alpha-Isopropylmalate + CoA <=> Acetyl-CoA + 3-Methyl-2-oxobutanoic acid + H2O (R01213, EC 2.3.3.13). Catalysed by 2-isopropylmalate synthase: leuA (KFB96_08800), KFB96_13825.
Step 2: alpha-Isopropylmalate <=> (2R,3S)-3-Isopropylmalate. alpha-Isopropylmalate <=> 2-Isopropylmaleate + H2O (R03968, EC 4.2.1.33). Catalysed by 3-isopropylmalate/(R)-2-methylmalate dehydratase large subunit: leuC (KFB96_00325); 3-isopropylmalate/(R)-2-methylmalate dehydratase small subunit: leuD (KFB96_00330). Then: (2R,3S)-3-Isopropylmalate <=> 2-Isopropylmaleate + H2O (R04001, EC 4.2.1.33). Catalysed by 3-isopropylmalate/(R)-2-methylmalate dehydratase large subunit: leuC; 3-isopropylmalate/(R)-2-methylmalate dehydratase small subunit: leuD.
Step 3: (2R,3S)-3-Isopropylmalate => 4-Methyl-2-oxopentanoate. (2R,3S)-3-Isopropylmalate + NAD+ <=> (2S)-2-Isopropyl-3-oxosuccinate + NADH + H+ (R04426, EC 1.1.1.85). Catalysed by 3-isopropylmalate dehydrogenase: leuB (KFB96_00335). Then: 4-Methyl-2-oxopentanoate + CO2 <=> (2S)-2-Isopropyl-3-oxosuccinate (R01652). Non-enzymatic.

## Reaction sequence 13
Step 1: D-Glucose 1-phosphate <=> dTDP-glucose. dTTP + D-Glucose 1-phosphate <=> Diphosphate + dTDP-glucose (R02328, EC 2.7.7.24). Catalysed by glucose-1-phosphate thymidylyltransferase: rfbA (KFB96_13960).
Step 2: dTDP-glucose <=> dTDP-4-oxo-6-deoxy-D-glucose. dTDP-glucose <=> dTDP-4-oxo-6-deoxy-D-glucose + H2O (R06513, EC 4.2.1.46). Catalysed by dTDP-glucose 4,6-dehydratase: rfbB (KFB96_13965).
Step 3: dTDP-4-oxo-6-deoxy-D-glucose <=> dTDP-4-dehydro-beta-L-rhamnose (R06514, EC 5.1.3.13). Catalysed by dTDP-4-dehydrorhamnose 3,5-epimerase: KFB96_07725, rfbC (KFB96_13955).
Step 4: dTDP-4-dehydro-beta-L-rhamnose <=> dTDP-L-rhamnose. dTDP-L-rhamnose + NADP+ <=> dTDP-4-dehydro-beta-L-rhamnose + NADPH + H+ (R02777, EC 1.1.1.133). Catalysed by dTDP-4-dehydrorhamnose reductase: rfbD (KFB96_13950).

## Reaction sequence 14 (genes listed for only part of it)
Step 1: Lycopene <=> gamma-Carotene (R05341, EC 5.5.1.19). Catalysed by lycopene beta-cyclase: crtY (KFB96_13125).
Step 2: gamma-Carotene <=> 1'-Hydroxy-gamma-carotene. gamma-Carotene + H2O <=> 1'-Hydroxy-gamma-carotene (R07516, EC 4.2.1.131). Catalysed by carotenoid 1,2-hydratase: KFB96_13185.
Step 3: 1'-Hydroxy-gamma-carotene <=> 1'-Hydroxy-1',2'-dihydro-beta,psi-caroten-4'-one (R12752). Catalysed by 1'-hydroxy-gamma-carotene C-4' ketolase: crtI (KFB96_13175).
Step 4: 1'-Hydroxy-1',2'-dihydro-beta,psi-caroten-4'-one <=> Thiothece-474. 1'-Hydroxy-1',2'-dihydro-beta,psi-caroten-4'-one + S-Adenosyl-L-methionine <=> Thiothece-474 + S-Adenosyl-L-homocysteine (R12753, EC 2.1.1.210). Catalysed by demethylspheroidene O-methyltransferase: KFB96_13110, KFB96_13150.
Step 5: Thiothece-474 <=> Okenone. Reaction R07849. No gene is listed for this step.

## Reaction sequence 15
Step 1: Dimethylallyl diphosphate + Isopentenyl diphosphate <=> Geranyl diphosphate. Dimethylallyl diphosphate + Isopentenyl diphosphate <=> Diphosphate + Geranyl diphosphate (R01658, EC 2.5.1.1). Catalysed by geranylgeranyl diphosphate synthase, type II: KFB96_13115.
Step 2: Geranyl diphosphate + Isopentenyl diphosphate <=> trans,trans-Farnesyl diphosphate. Geranyl diphosphate + Isopentenyl diphosphate <=> Diphosphate + trans,trans-Farnesyl diphosphate (R02003, EC 2.5.1.10). Catalysed by geranylgeranyl diphosphate synthase, type II: KFB96_13115.
Step 3: trans,trans-Farnesyl diphosphate + Isopentenyl diphosphate <=> Geranylgeranyl diphosphate. trans,trans-Farnesyl diphosphate + Isopentenyl diphosphate <=> Diphosphate + Geranylgeranyl diphosphate (R02061, EC 2.5.1.29). Catalysed by geranylgeranyl diphosphate synthase, type II: KFB96_13115.

## Reaction sequence 16
Step 1: L-Glutamate <=> L-Glutamyl-tRNA(Glu). tRNA(Glu) + L-Glutamate + ATP <=> L-Glutamyl-tRNA(Glu) + Diphosphate + AMP (R05578, EC 6.1.1.17). Catalysed by glutamyl-tRNA synthetase: gltX (KFB96_25405).
Step 2: L-Glutamyl-tRNA(Glu) <=> (S)-4-Amino-5-oxopentanoate. Reaction R04109 (KFB96_09945), as in step 1 of reaction sequence 6.
Step 3: (S)-4-Amino-5-oxopentanoate <=> 5-Aminolevulinate. Reaction R02272 (hemL), as in step 2 of reaction sequence 6.
Step 4: 5-Aminolevulinate <=> Porphobilinogen. Reaction R00036 (hemB), as in step 3 of reaction sequence 6.

The pathway described above: Biosynthesis of secondary metabolites - Thiocapsa sp. M50B4
KEGG pathway thim01110
Class: Pathway map
